Lactobacillus taiwanensis strain 103n (Tjmoutinho/Lactobacillus): Pentose phosphate pathway
Organism: Lactobacillus taiwanensis
15 reactions and 14 genes.
The model file names no subsystems; reactions are grouped by the subsystem or pathway that their identifiers have in BiGG, VMH, KEGG or MetaCyc, so a group may be only a fragment of its pathway.

reaction | equation | compartment | EC | gene rule | PMID
ATP:D-ribose 5-phosphotransferase | ATP + D-Ribose <=> ADP + H+ + ribose-5-phosphate | cytosol | 2.7.1.15 | 508451_._24_._peg_._189 | -
ATP:D-ribose-5-phosphate diphosphotransferase | ATP + ribose-5-phosphate <=> AMP + H+ + PRPP | cytosol | 2.7.6.1 | 508451_._24_._peg_._1309 or 508451_._24_._peg_._659 | -
D-Ribose 1,5-phosphomutase | Ribose 1-phosphate <=> ribose-5-phosphate | cytosol | 5.4.2.2, 5.4.2.7 | 508451_._24_._peg_._1304 | -
ATP:2-dehydro-3-deoxy-D-gluconate 6-phosphotransferase | ATP + 2-keto-3-deoxygluconate <=> ADP + H+ + 2-Keto-3-deoxy-6-phosphogluconate | cytosol | 2.7.1.178, 2.7.1.45 | 508451_._24_._peg_._1573 | -
ATP:(R)-glycerate 2-phosphotransferase | ATP + Glycerate <=> ADP + H+ + 2-Phospho-D-glycerate | cytosol | 2.7.1.-, 2.7.1.165, 2.7.1.31 | 508451_._24_._peg_._300 | -
2-deoxy-D-ribose-5-phosphate acetaldehyde-lyase (D-glyceraldehyde-3-phosphate-forming) | deoxyribose-5-phosphate <=> Acetaldehyde + Glyceraldehyde3-phosphate | cytosol | 4.1.2.4 | 508451_._24_._peg_._1528 | -
Sedoheptulose-7-phosphate:D-glyceraldehyde-3-phosphate glycolaldehyde transferase | Glyceraldehyde3-phosphate + Sedoheptulose7-phosphate => ribose-5-phosphate + D-Xylulose5-phosphate | cytosol | 2.2.1.1 | - | -
D-Ribulose-5-phosphate 3-epimerase | D-Ribulose5-phosphate <=> D-Xylulose5-phosphate | cytosol | 5.1.3.1 | 508451_._24_._peg_._329 or 508451_._24_._peg_._1136 | -
D-Xylulose 5-phosphate D-glyceraldehyde-3-phosphate-lyase (adding phosphate; acetyl-phosphate-forming) | Phosphate + D-Xylulose5-phosphate => H2O + Glyceraldehyde3-phosphate + Acetylphosphate | cytosol | 4.1.2.22, 4.1.2.9 | 508451_._24_._peg_._197 | -
Deoxyribokinase | ADP + H+ + deoxyribose-5-phosphate <=> ATP + Thyminose | cytosol | 2.7.1.15 | 508451_._24_._peg_._189 | -
ATP:D-Gluconate 6-phosphotransferase | ATP + GLCN <=> ADP + H+ + 6-Phospho-D-gluconate | cytosol | 2.7.1.12 | 508451_._24_._peg_._1818 or 508451_._24_._peg_._1818 | -
6-Phospho-D-gluconate:NADP+ 2-oxidoreductase (decarboxylating) | NADP + 6-Phospho-D-gluconate => NADPH + CO2 + D-Ribulose5-phosphate | cytosol | 1.1.1.351, 1.1.1.44 | 508451_._24_._peg_._777 | -
D-ribose-5-phosphate aldose-ketose-isomerase | D-Ribulose5-phosphate => ribose-5-phosphate | cytosol | 5.3.1.6 | - | -
beta-D-Glucose-6-phosphate:NADP+ 1-oxoreductase | NADP + beta-D-Glucose 6-phosphate <=> NADPH + H+ + 6-phospho-D-glucono-1-5-lactone | cytosol | 1.1.1.49 | 508451_._24_._peg_._1883 | -
6-Phospho-D-glucono-1,5-lactone lactonohydrolase | H2O + 6-phospho-D-glucono-1-5-lactone => H+ + 6-Phospho-D-gluconate | cytosol | 3.1.1.31 | 508451_._24_._peg_._1447 | -